Pentose phosphate pathway in Helicobacter pylori R037c
Subsystem of AGORA2 Helicobacter pylori R037c, a genome-scale metabolic model of Helicobacter pylori R037c, version 2.01. It holds 19 reactions and 16 genes.
Reactions are grouped by the subsystem they have in other AGORA2 strains.

1. arabinose isomerase, EC 5.3.1.3
   D-Arabinose ⇌ D-ribulose  (cytoplasm)

2. D-ribulokinase (reversible), EC 2.7.1.16, 2.7.1.47
   ATP + D-ribulose ⇌ ADP + H+ + D-ribulose 5-phosphate(2-)  (cytoplasm)
   Genes: WP_000733646.1 or OUK_RS03925

3. Ribulose 5-Phosphate 3-Epimerase, EC 5.1.3.1
   D-ribulose 5-phosphate(2-) ⇌ D-xylulose 5-phosphate(2-)  (cytoplasm)
   Genes: OUK_RS03110 or WP_000861400.1

4. D-xylulose-5-phosphate:thiamin diphosphate glycolaldehydetransferase
   H+ + Thiamine diphosphate + D-xylulose 5-phosphate(2-) ⇌ alpha,beta-Dihydroxyethyl-ThDP + Glyceraldehyde 3-phosphate  (cytoplasm)
   Genes: WP_001913641.1

5. Transaldolase, EC 2.2.1.2
   Glyceraldehyde 3-phosphate + Sedoheptulose 7-phosphate ⇌ D-Erythrose 4-phosphate + D-Fructose 6-phosphate  (cytoplasm)
   Genes: 1145114.3.97_41.peg

6. Sedoheptulose 1,7-bisphosphate D-glyceraldehyde-3-phosphate-lyase, EC 4.1.2.13
   Sedoheptulose 1,7-bisphosphate ⇌ Dihydroxyacetone phosphate + D-Erythrose 4-phosphate  (cytoplasm)
   Genes: OUK_RS04265

7. Transketolase, EC 2.2.1.1
   D-Erythrose 4-phosphate + D-xylulose 5-phosphate(2-) ⇌ D-Fructose 6-phosphate + Glyceraldehyde 3-phosphate  (cytoplasm)
   Genes: 1145114.3.584_42.peg

8. Transketolase, EC 2.2.1.1
   alpha-D-Ribose 5-phosphate + D-xylulose 5-phosphate(2-) ⇌ Glyceraldehyde 3-phosphate + Sedoheptulose 7-phosphate  (cytoplasm)
   Genes: 1145114.3.584_42.peg

9. Ribose-5-Phosphate Isomerase, EC 5.3.1.6
   alpha-D-Ribose 5-phosphate ⇌ D-ribulose 5-phosphate(2-)  (cytoplasm)
   Genes: 1145114.3.813_40.peg

10. beta-D-Glucose-6-phosphateNADP+ 1-oxoreductase, EC 1.1.1.49
   beta-D-glucose 6-phosphate + NADP+ ⇌ 6-phospho-D-glucono-1,5-lactone + H+ + NADPH  (cytoplasm)
   Genes: 1145114.3.1328_46.peg

11. Glucose 6-Phosphate Dehydrogenase, EC 1.1.1.363, 1.1.1.49
   D-Glucose 6-phosphate + NADP+ ⇌ 6-phospho-D-glucono-1,5-lactone + H+ + NADPH  (cytoplasm)
   Genes: 1145114.3.1328_46.peg

12. 6-Phosphogluconolactonase, EC 3.1.1.31
   6-phospho-D-glucono-1,5-lactone + H2O → 6-Phospho-D-gluconate + H+  (cytoplasm)
   Genes: 1145114.3.1329_31.peg

13. 6-phosphogluconate dehydratase, EC 4.2.1.12
   6-Phospho-D-gluconate → 2-Dehydro-3-deoxy-D-gluconate 6-phosphate + H2O  (cytoplasm)
   Genes: 1145114.3.1327_2.peg

14. 2-dehydro-3-deoxy-phosphogluconate aldolase, EC 4.1.2.14
   2-Dehydro-3-deoxy-D-gluconate 6-phosphate → Glyceraldehyde 3-phosphate + Pyruvate  (cytoplasm)

15. Glucose dehydrogenase (ubiquinone-8 as acceptor), periplasmatic
   D-glucose [periplasm] + H2O [periplasm] + Ubiquinone-8 [cytoplasm] → D-gluconate [periplasm] + H+ [periplasm] + Ubiquinol-8 [cytoplasm]

16. gluconokinase, EC 2.7.1.12
   ATP + D-gluconate → 6-Phospho-D-gluconate + ADP + H+  (cytoplasm)

17. Phosphopentomutase, EC 5.4.2.-, 5.4.2.2, 5.4.2.7
   alpha-D-Ribose 1-phosphate ⇌ alpha-D-Ribose 5-phosphate  (cytoplasm)
   Genes: WP_001172170.1 or OUK_RS09005

18. Phosphoribosylpyrophosphate Synthetase, EC 2.7.6.1
   ATP + alpha-D-Ribose 5-phosphate ⇌ AMP + H+ + 5-Phospho-alpha-D-ribose 1-diphosphate  (cytoplasm)
   Genes: WP_001913887.1 or OUK_RS07025

19. 2-Deoxy-D-Ribose 1-Phosphate 1, 5-Phosphomutase Ec:5.4.2.7
   2-Deoxy-D-ribose 1-phosphate ⇌ 2-deoxy-D-ribose 5-phosphate(2-)  (cytoplasm)
   Genes: WP_001172170.1 or OUK_RS09005